Organism: Homo sapiens
Category: Metabolic

Summary:
A triglyceride (TG, triacylglycerol, TAG, or triacylglyceride) is an ester derived from glycerol and three fatty acids. Triglycerides are the main constituents of body fat in humans and other animals, as well as vegetable fat. They are also present in the blood to enable the bidirectional transference of adipose fat and blood glucose from the liver, and are a major component of human skin oils. (Wikipedia) De novo biosynthesis of triglycerides is also known as the phosphatidic acid pathway, and it is mainly associated with the liver and adipose tissue. All membrane-localized enzymes are coloured dark green in the image. First, dihydroxyacetone phosphate (or glycerone phosphate) from glycolysis is used by the cytosolic enzyme glycerol-3-phosphate dehydrogenase [NAD(+)] to synthesize sn-glycerol 3-phosphate. Second, the mitochondrial outer membrane enzyme glycerol-3-phosphate acyltransferase esterifies an acyl-group to the sn-1 position of sn-glycerol 3-phosphate to form 1-acyl-sn-glycerol 3-phosphate (lysophosphatidic acid or LPA). The next three steps are localized to the endoplasmic reticulum membrane. The enzyme 1-acyl-sn-glycerol-3-phosphate acyltransferase converts LPA into phosphatidic acid (1,2-diacyl-sn-glycerol 3-phosphate) by esterifying an acyl-group to the sn-2 position of the glycerol backbone. Next, magnesium-dependent phosphatidate phosphatase catalyzes the conversion of phosphatidic acid into diacylglycerol. Last, the enzyme diacylglycerol O-acyltransferase synthesizes triacylglycerol from diacylglycerol and a fatty acyl-CoA.

Reactions:
1. NADH + Dihydroxyacetone phosphate + Hydrogen Ion => NAD + Glycerol 3-phosphate; catalyst: Glycerol-3-phosphate dehydrogenase [NAD(+)], cytoplasmic (GPD1)
2. Arachidonyl-CoA + Glycerol 3-phosphate => Coenzyme A + LPA(20:4(5Z,8Z,11Z,14Z)/0:0); catalyst: Glycerol-3-phosphate acyltransferase 1, mitochondrial (GPAM)
3. LPA(20:4(5Z,8Z,11Z,14Z)/0:0) + Oleoyl-CoA => Coenzyme A + PA(20:4(5Z,8Z,11Z,14Z)/18:1(9Z)); catalyst: 1-acyl-sn-glycerol-3-phosphate acyltransferase alpha (AGPAT1)
4. PA(20:4(5Z,8Z,11Z,14Z)/18:1(9Z)) + Water => Phosphate + DG(20:4(5Z,8Z,11Z,14Z)/18:1(9Z)/0:0); catalyst: Phosphatidate phosphatase LPIN1 (LPIN1)
5. DG(20:4(5Z,8Z,11Z,14Z)/18:1(9Z)/0:0) + Stearidonoyl-CoA => Coenzyme A + TG(20:4(5Z,8Z,11Z,14Z)/18:1(9Z)/18:4(6Z,9Z,12Z,15Z)); catalyst: Diacylglycerol O-acyltransferase 1 (DGAT1)

Linked pathways:
Glycolysis via Dihydroxyacetone phosphate

Proteins:
Glycerol-3-phosphate acyltransferase 1, mitochondrial (GPAM, Q9HCL2); Glycerol-3-phosphate dehydrogenase [NAD(+)], cytoplasmic (GPD1, P21695); 1-acyl-sn-glycerol-3-phosphate acyltransferase alpha (AGPAT1, Q99943); Diacylglycerol O-acyltransferase 1 (DGAT1, O75907); Phosphatidate phosphatase LPIN1 (LPIN1, Q14693)

Metabolites:
Arachidonyl-CoA; Coenzyme A; DG(20:4(5Z,8Z,11Z,14Z)/18:1(9Z)/0:0); Dihydroxyacetone phosphate; Glycerol 3-phosphate; Hydrogen Ion; LPA(20:4(5Z,8Z,11Z,14Z)/0:0); NAD; NADH; Oleoyl-CoA; PA(20:4(5Z,8Z,11Z,14Z)/18:1(9Z)); Phosphate; Stearidonoyl-CoA; TG(20:4(5Z,8Z,11Z,14Z)/18:1(9Z)/18:4(6Z,9Z,12Z,15Z)); Water

References:
PMID 18238778, PMID 21873652, PMID 16214399, PMID 8944226, PMID 24549054, PMID 7772607, PMID 14702039, PMID 17974005

Pathway: De Novo Triacylglycerol Biosynthesis TG(20:4(5Z,8Z,11Z,14Z)/18:1(9Z)/18:4(6Z,9Z,12Z,15Z)) (SMP0024820, PW025695)